Reactions with no subsystem in Firmicutes bacterium CAG:552 (metagenomic species pangenome msp_1102) (part 1 of 2)
Subsystem of Gut microbiome atlas model msp_1102, a genome-scale metabolic model of Firmicutes bacterium CAG:552 (metagenomic species pangenome msp_1102). It holds 352 reactions.

1. Adenosine 3',5'-bisphosphate 3'(2')-phosphohydrolase (rxn00137), EC 3.1.3.7
   H2O + Adenosine 3-5-bisphosphate → Phosphate + AMP + H+  (cytosol)

2. Acetyl-CoA:glycine C-acetyltransferase (rxn00273), EC 2.3.1.29
   CoA + 2-Amino-acetoacetate → Acetyl-CoA + Glycine  (cytosol)

3. Acetyl-CoA:maltose O-acetyltransferase (rxn01133), EC 2.3.1.79
   Acetyl-CoA + Maltose → CoA + Acetyl-maltose  (cytosol)

4. Acetyl-CoA:chloramphenicol O3-acetyltransferase (rxn02199), EC 2.3.1.28
   Acetyl-CoA + Chloramphenicol → CoA + Chloramphenicol 3-acetate  (cytosol)

5. Acyl-CoA:beta-D-galactoside 6-acetyltransferase (rxn06190), EC 2.3.1.18
   Acetyl-CoA + beta-D-Galactoside → CoA + 6-Acetyl-beta-D-galactoside  (cytosol)

6. Acetyl-CoA:carbon-dioxide ligase (ADP-forming) (rxn06673), EC 6.4.1.2
   Acetyl-CoA + Carboxybiotin-carboxyl-carrier protein → Malonyl-CoA + Holo-[carboxylase]  (cytosol)

7. Biomass_Bacteria
   54.613 H2O + 59.98 ATP + 0.001787 NAD + 4.5e-05 NADH + 0.000335 NADPH + 0.000112 NADP + 0.000168 CoA + 0.01128 NH3 + 0.000223 FAD + 0.000223 Pyridoxal phosphate + 0.000223 S-Adenosyl-L-methionine + 0.000279 Acetyl-CoA + 0.2557 L-Glutamate + 0.000223 Heme + 0.003008 Mn2+ + 0.5953 Glycine + 0.003008 Zn2+ + 0.4991 L-Alanine + 0.2091 GTP + 0.3334 L-Lysine + 0.2342 L-Aspartate + 0.000223 GSH + 0.00376 Sulfate + 0.2874 L-Arginine + 0.1298 CTP + 0.2557 L-Glutamine + 0.2097 L-Serine + 0.000223 TPP + 0.003008 Cu2+ + 0.1493 L-Methionine + 0.1401 UTP + 0.004512 Ca2+ + 0.05523 L-Tryptophan + 0.18 L-Phenylalanine + 0.134 L-Tyrosine + 3.1e-05 Malonyl-CoA + 9.8e-05 Succinyl-CoA + 0.08899 L-Cysteine + 0.000223 Tetrahydrofolate + 0.004512 Cl- + 0.4378 L-Leucine + 0.02481 dATP + 0.03327 Putrescine + 0.0921 L-Histidine + 0.000223 5-10-Methylenetetrahydrofolate + 0.2148 L-Proline + 0.2342 L-Asparagine + 0.003008 Co2+ + 0.4119 L-Valine + 0.2465 L-Threonine + 0.000223 10-Formyltetrahydrofolate + 0.000223 Chorismate + 0.000223 Riboflavin + 0.02561 dGTP + 0.007519 Mg + 0.006744 Spermidine + 0.2823 L-Isoleucine + 0.000223 5-Methyltetrahydrofolate + 0.02561 dCTP + 0.02481 TTP + 0.000223 Siroheme + 5.5e-05 Bactoprenyl diphosphate + 0.006767 Fe2+ + 0.006767 fe3 + 0.001345 two linked disacharide tripeptide murein units (uncrosslinked, middle of chain) + 0.000605 two disacharide linked murein units, tripeptide crosslinked tetrapeptide (A2pm->D-ala) (middle of chain) + 0.005381 two linked disacharide tetrapeptide murein units (uncrosslinked, middle of chain) + 0.005448 two disacharide linked murein units, tetrapeptide corsslinked tetrapeptide (A2pm->D-ala) (middle of chain) + 0.000673 three disacharide linked murein units (tetrapeptide crosslinked tetrapeptide (A2pm->D-ala) & tetrapeptide corsslinked tetrapeptide (A2pm->D-ala)) (middle of chain) → 59.81 ADP + 58.8062 Phosphate + 0.7498 PPi + 59.81 H+ + Biomass  (cytosol)

8. biotin-carboxyl-carrier-protein:carbon-dioxide ligase (ADP-forming) (rxn06672), EC 6.3.4.14
   ATP + H2CO3 + Holo-[carboxylase] ⇌ ADP + Phosphate + H+ + Carboxybiotin-carboxyl-carrier protein  (cytosol)

9. D-glucose O-acetyltransferase (rxn08607), EC 2.3.1.79
   Acetyl-CoA + D-Glucose → CoA + 6-Acetyl-D-glucose  (cytosol)

10. aminopeptidase (pro-gly) (rxn08133), EC 3.4.11.2
   H2O + L-Prolinylglycine ⇌ Glycine + L-Proline  (cytosol)

11. glycine-cleavage complex (lipoamide), mitochondrial (rxn09499), EC 1.4.4.2
   Glycine + H+ + Lipoamide ⇌ CO2 + S-aminomethyldihydrolipoamide  (cytosol)

12. glycine-cleavage system (lipoamide) irreversible, mitochondrial (rxn09498), EC 2.1.2.10
   Tetrahydrofolate + S-aminomethyldihydrolipoamide ⇌ NH3 + 5-10-Methylenetetrahydrofolate + Dihydrolipoamide  (cytosol)

13. 5,10-Methylenetetrahydrofolate:tRNA-UpsiC (rxn06459), EC 2.1.1.74
   5-10-Methylenetetrahydrofolate + FADH2 + tRNA UpsiC → FAD + Tetrahydrofolate + tRNA TpsiC  (cytosol)

14. 5,6,7,8-Tetrahydrofolate:NAD+ oxidoreductase (rxn00685), EC 1.5.1.3
   NAD + Tetrahydrofolate → NADH + 3 H+ + Folate  (cytosol)

15. 5,6,7,8-Tetrahydrofolate:NADP+ oxidoreductase (rxn00687), EC 1.5.1.3
   NADP + Tetrahydrofolate → NADPH + 3 H+ + Folate  (cytosol)

16. TMDSf (rxn11007), EC 2.1.1.45
   5-10-Methylenetetrahydrofolate + dUMP + FMNH2 ⇌ FMN + Tetrahydrofolate + dTMP  (cytosol)

17. PDH2 (rxn10951), EC 1.2.7.1
   CoA + Pyruvate + FMN + H+ → CO2 + Acetyl-CoA + FMNH2  (cytosol)

18. Dihydrolipoamide:NAD+ oxidoreductase (rxn01241), EC 1.8.1.4
   NAD + Dihydrolipoamide ⇌ NADH + H+ + Lipoamide  (cytosol)

19. proline oxidase (rxn13741), EC 1.5.1.2
   L-Proline + Ubiquinone-8 → H+ + 1-Pyrroline-5-carboxylate + Ubiquinol-8  (cytosol)

20. 6-Phospho-beta-D-glucosyl-(1,4)-D-gluxose glucohydrolase (rxn00608), EC 3.2.1.86
   H2O + cellobiose 6-phoshate → D-Glucose + D-glucose-6-phosphate  (cytosol)

21. Glucokinase (rxn09502), EC 2.7.1.2
   ATP + D-Glucose → ADP + beta-D-Glucose 6-phosphate  (cytosol)

22. beta-glucosidase (methyl-alpha-D-glucoside) (rxn09978), EC 3.2.1.21
   H2O + alpha-Methyl-D-glucoside ⇌ D-Glucose + Methanol  (cytosol)

23. beta-glucosidase (rxn09979), EC 3.2.1.21
   H2O + beta-Methylglucoside ⇌ D-Glucose + Methanol  (cytosol)

24. Protein-L-glutamate-O4-methyl-ester acylhydrolase (rxn06196), EC 3.1.1.61
   H2O + Protein glutamate methyl ester ⇌ H+ + Methanol + Protein glutamate  (cytosol)

25. S-Adenosyl-L-methionine:protein-L-glutamate O-methyltransferase (rxn06195), EC 2.1.1.80
   S-Adenosyl-L-methionine + Protein glutamate → S-Adenosyl-homocysteine + Protein glutamate methyl ester  (cytosol)

26. uroporphyrinogen methyltransferase (rxn09557), EC 2.1.1.107
   2 S-Adenosyl-L-methionine + UroporphyrinogenIII ⇌ 2 S-Adenosyl-homocysteine + 4 H+ + Sirohydrochlorin  (cytosol)

27. sirohydrochlorin ferrochelatase (rxn12221)
   Fe2+ + Sirohydrochlorin ⇌ 2 H+ + Siroheme  (cytosol)

28. D-Glucose-6-phosphate ketol-isomerase (rxn00558), EC 5.3.1.9
   D-glucose-6-phosphate ⇌ D-fructose-6-phosphate  (cytosol)

29. Pyrophosphate:D-fructose-6-phosphate 1-phosphotransferase (rxn00551), EC 2.7.1.90
   PPi + D-fructose-6-phosphate → Phosphate + H+ + D-fructose-1,6-bisphosphate  (cytosol)

30. CTP:D-fructose-6-phosphate 1-phosphotransferase (rxn00554), EC 2.7.1.11
   CTP + D-fructose-6-phosphate → CDP + D-fructose-1,6-bisphosphate  (cytosol)

31. UTP:D-fructose-6-phosphate 1-phosphotransferase (rxn00556), EC 2.7.1.11
   UTP + D-fructose-6-phosphate → UDP + D-fructose-1,6-bisphosphate  (cytosol)

32. ITP:D-fructose-6-phosphate 1-phosphotransferase (rxn00557), EC 2.7.1.11
   ITP + D-fructose-6-phosphate → IDP + D-fructose-1,6-bisphosphate  (cytosol)

33. adentylate kinase (ITP) (rxn08067), EC 2.7.4.3
   AMP + ITP ⇌ ADP + IDP  (cytosol)

34. Glycerophosphodiester glycerophosphohydrolase (rxn00622), EC 3.1.4.46
   H2O + Glycerophosphodiester → Alcohol + Glycerol-3-phosphate  (cytosol)

35. thiol-containing-reductant:hydroperoxide oxidoreductase (rxn12013), EC 1.11.1.15
   H2O + Alcohol + R-S-S-R → 2 RSH + ROOH  (cytosol)

36. thiol-containing-reductant:hydroperoxide oxidoreductase (rxn07199), EC 1.11.1.15
   2 RSH + ROOH ⇌ H2O + ROH + R-S-S-R  (cytosol)

37. G3POA_BS (rxn05269), EC 2.3.1.15
   Glycerol-3-phosphate + 0.1 Palmitoyl-CoA + 0.03 strcoa + 0.03 Myristoyl-CoA + 0.07 fa11coa + 0.17 fa12coa + 0.01 fa1coa + 0.2 fa3coa + 0.34 fa4coa + 0.05 fa6coa ⇌ CoA + 0.01 1ag3p_BS  (cytosol)

38. glycerol-3-phosphate O-acyltransferase (rxn10410), EC 2.3.1.15
   Glycerol-3-phosphate + 0.1 Palmitoyl-CoA + 0.03 strcoa + 0.03 Myristoyl-CoA + 0.07 Iso-C17:0 CoA + 0.17 Anteiso-C17:0 CoA + 0.01 Iso-C14:0 CoA + 0.2 Iso-C15:0 CoA + 0.34 Anteiso-C15:0 CoA + 0.05 Iso-C16:0 CoA ⇌ CoA + 0.01 1ag3p_BS  (cytosol)

39. glycerol-3-phosphate acyltransferase (C12:0) (rxn08546), EC 2.3.1.15
   Glycerol-3-phosphate + Dodecanoyl-ACP → ACP + 1-dodecanoyl-sn-glycerol 3-phosphate  (cytosol)

40. 1-tetradec-7-enoyl-sn-glycerol 3-phosphate O-acyltransferase (n-C14:1) (rxn08085), EC 2.3.1.51
   Tetradecenoyl-ACP + 1-tetradec-7-enoyl-sn-glycerol 3-phosphate ⇌ ACP + 1,2-ditetradec-7-enoyl-sn-glycerol 3-phosphate  (cytosol)

41. 1-octadec-7-enoyl-sn-glycerol 3-phosphate O-acyltransferase (n-C18:1) (rxn08089), EC 2.3.1.51
   Octadecenoyl-ACP + 1-octadec-11-enoyl-sn-glycerol 3-phosphate ⇌ ACP + 1,2-dioctadec-11-enoyl-sn-glycerol 3-phosphate  (cytosol)

42. glycerol-3-phosphate acyltransferase (C14:1) (rxn08548), EC 2.3.1.15
   Glycerol-3-phosphate + Tetradecenoyl-ACP ⇌ ACP + 1-tetradec-7-enoyl-sn-glycerol 3-phosphate  (cytosol)

43. glycerol-3-phosphate acyltransferase (C18:1) (rxn08552), EC 2.3.1.15
   Glycerol-3-phosphate + Octadecenoyl-ACP ⇌ ACP + 1-octadec-11-enoyl-sn-glycerol 3-phosphate  (cytosol)

44. Lysophospholipase L1 (2-acylglycerophosphotidate, n-C18:1) (periplasm) (rxn08802), EC 3.1.1.5
   H2O + 1-octadec-11-enoyl-sn-glycerol 3-phosphate → H+ + Glycerol-3-phosphate + octadecenoate  (cytosol)

45. glycerol-3-phosphate acyltransferase (C14:0) (rxn08547), EC 2.3.1.15
   Glycerol-3-phosphate + Myristoyl-ACP → ACP + 1-tetradecanoyl-sn-glycerol 3-phosphate  (cytosol)

46. 1-tetradecanoyl-sn-glycerol 3-phosphate O-acyltransferase (n-C14:0) (rxn08084), EC 2.3.1.51
   Myristoyl-ACP + 1-tetradecanoyl-sn-glycerol 3-phosphate → ACP + 1,2-ditetradecanoyl-sn-glycerol 3-phosphate  (cytosol)

47. CDP-diacylglycerol synthetase (n-C14:0) (rxn08307), EC 2.7.7.41
   CTP + 1,2-ditetradecanoyl-sn-glycerol 3-phosphate ⇌ PPi + CDP-1,2-ditetradecanoylglycerol  (cytosol)

48. Phosphatidylglycerol synthase (n-C14:0) (rxn09109), EC 2.7.8.5
   Glycerol-3-phosphate + CDP-1,2-ditetradecanoylglycerol ⇌ CMP + Phosphatidylglycerophosphate ditetradecanoyl  (cytosol)

49. Phosphatidylserine syntase (n-C14:0) (rxn09206), EC 2.7.8.8
   L-Serine + CDP-1,2-ditetradecanoylglycerol → CMP + H+ + phosphatidylserine ditetradecanoyl  (cytosol)

50. Lysophospholipase L1 (2-acylglycerophosphotidate, n-C14:0) (periplasm) (rxn08797), EC 3.1.1.5
   H2O + 1-tetradecanoyl-sn-glycerol 3-phosphate → H+ + Glycerol-3-phosphate + Myristic acid  (cytosol)

51. glycerol-3-phosphate acyltransferase (C16:0) (rxn08549), EC 2.3.1.15
   Glycerol-3-phosphate + Palmitoyl-ACP → ACP + 1-hexadecanoyl-sn-glycerol 3-phosphate  (cytosol)

52. 1-hexadecanoyl-sn-glycerol 3-phosphate O-acyltransferase (n-C16:0) (rxn08086), EC 2.3.1.51
   Palmitoyl-ACP + 1-hexadecanoyl-sn-glycerol 3-phosphate → ACP + 1,2-dihexadecanoyl-sn-glycerol 3-phosphate  (cytosol)

53. CDP-diacylglycerol synthetase (n-C16:0) (rxn08309), EC 2.7.7.41
   CTP + 1,2-dihexadecanoyl-sn-glycerol 3-phosphate ⇌ PPi + CDP-1,2-dihexadecanoylglycerol  (cytosol)

54. Phosphatidylglycerol synthase (n-C16:0) (rxn09111), EC 2.7.8.5
   Glycerol-3-phosphate + CDP-1,2-dihexadecanoylglycerol → CMP + Phosphatidylglycerophosphate dihexadecanoyl  (cytosol)

55. Phosphatidylserine syntase (n-C16:0) (rxn09208), EC 2.7.8.8
   L-Serine + CDP-1,2-dihexadecanoylglycerol → CMP + H+ + phosphatidylserine dihexadecanoyl  (cytosol)

56. Lysophospholipase L1 (2-acylglycerophosphotidate, n-C16:0) (periplasm) (rxn08799), EC 3.1.1.5
   H2O + 1-hexadecanoyl-sn-glycerol 3-phosphate → H+ + Glycerol-3-phosphate + Palmitate  (cytosol)

57. glycerol-3-phosphate acyltransferase (C16:1) (rxn08550), EC 2.3.1.15
   Glycerol-3-phosphate + Hexadecenoyl-ACP → ACP + 1-hexadec-9-enoyl-sn-glycerol 3-phosphate  (cytosol)

58. 1-hexadec-7-enoyl-sn-glycerol 3-phosphate O-acyltransferase (n-C16:1) (rxn08087), EC 2.3.1.51
   Hexadecenoyl-ACP + 1-hexadec-9-enoyl-sn-glycerol 3-phosphate → ACP + 1,2-dihexadec-9-enoyl-sn-glycerol 3-phosphate  (cytosol)

59. CDP-diacylglycerol synthetase (n-C16:1) (rxn08310), EC 2.7.7.41
   CTP + 1,2-dihexadec-9-enoyl-sn-glycerol 3-phosphate ⇌ PPi + CDP-1,2-dihexadec-9-enoylglycerol  (cytosol)

60. Phosphatidylglycerol synthase (n-C16:1) (rxn09112), EC 2.7.8.5
   Glycerol-3-phosphate + CDP-1,2-dihexadec-9-enoylglycerol ⇌ CMP + Phosphatidylglycerophosphate dihexadec-9-enoyl  (cytosol)

61. Phosphatidylserine syntase (n-C16:1) (rxn09209), EC 2.7.8.8
   L-Serine + CDP-1,2-dihexadec-9-enoylglycerol → CMP + H+ + phosphatidylserine dihexadec-9-enoyl  (cytosol)

62. Lysophospholipase L1 (2-acylglycerophosphotidate, n-C16:1) (periplasm) (rxn08800), EC 3.1.1.5
   H2O + 1-hexadec-9-enoyl-sn-glycerol 3-phosphate → H+ + Glycerol-3-phosphate + hexadecenoate  (cytosol)

63. glycerol-3-phosphate acyltransferase (C18:0) (rxn08551), EC 2.3.1.15
   Glycerol-3-phosphate + Octadecanoyl-ACP → ACP + 1-octadecanoyl-sn-glycerol 3-phosphate  (cytosol)

64. 1-octadecanoyl-sn-glycerol 3-phosphate O-acyltransferase (n-C18:0) (rxn08088), EC 2.3.1.51
   Octadecanoyl-ACP + 1-octadecanoyl-sn-glycerol 3-phosphate → ACP + 1,2-dioctadecanoyl-sn-glycerol 3-phosphate  (cytosol)

65. CDP-diacylglycerol synthetase (n-C18:0) (rxn08311), EC 2.7.7.41
   CTP + 1,2-dioctadecanoyl-sn-glycerol 3-phosphate ⇌ PPi + CDP-1,2-dioctadecanoylglycerol  (cytosol)

66. Phosphatidylglycerol synthase (n-C18:0) (rxn09113), EC 2.7.8.5
   Glycerol-3-phosphate + CDP-1,2-dioctadecanoylglycerol ⇌ CMP + Phosphatidylglycerophosphate dioctadecanoyl  (cytosol)

67. Phosphatidylserine syntase (n-C18:0) (rxn09210), EC 2.7.8.8
   L-Serine + CDP-1,2-dioctadecanoylglycerol → CMP + H+ + phosphatidylserine dioctadecanoyl  (cytosol)

68. Lysophospholipase L1 (2-acylglycerophosphotidate, n-C18:0) (periplasm) (rxn08801), EC 3.1.1.5
   H2O + 1-octadecanoyl-sn-glycerol 3-phosphate → H+ + Glycerol-3-phosphate + ocdca  (cytosol)

69. Phosphatidylglycerol synthase (n-C12:0) (rxn09108), EC 2.7.8.5
   Glycerol-3-phosphate + CDP-1,2-didodecanoylglycerol ⇌ CMP + Phosphatidylglycerophosphate didodecanoyl  (cytosol)

70. Phosphatidylglycerol synthase (n-C14:1) (rxn09110), EC 2.7.8.5
   Glycerol-3-phosphate + CDP-1,2-ditetradec-7-enoylglycerol ⇌ CMP + Phosphatidylglycerophosphate ditetradec-7-enoyl  (cytosol)

71. Phosphatidylglycerol synthase (n-C18:1) (rxn09114), EC 2.7.8.5
   Glycerol-3-phosphate + CDP-1,2-dioctadec-11-enoylglycerol ⇌ CMP + Phosphatidylglycerophosphate dioctadec-11-enoyl  (cytosol)

72. palmitoyl-glycerol-3-phosphate O-acyltransferase (rxn10202), EC 2.3.1.15
   Glycerol-3-phosphate + Palmitoyl-CoA → CoA + 1-hexadecanoyl-sn-glycerol 3-phosphate  (cytosol)

73. palmitoyl-1-acylglycerol-3-phosphate O-acyltransferase (rxn10211), EC 2.3.1.51
   Palmitoyl-CoA + 1-hexadecanoyl-sn-glycerol 3-phosphate → CoA + 1,2-dihexadecanoyl-sn-glycerol 3-phosphate  (cytosol)

74. myristoyl-glycerol-3-phosphate O-acyltransferase (rxn10203), EC 2.3.1.15
   Glycerol-3-phosphate + Myristoyl-CoA → CoA + 1-tetradecanoyl-sn-glycerol 3-phosphate  (cytosol)

75. myristoyl-1-acylglycerol-3-phosphate O-acyltransferase (rxn10212), EC 2.3.1.51
   Myristoyl-CoA + 1-tetradecanoyl-sn-glycerol 3-phosphate → CoA + 1,2-ditetradecanoyl-sn-glycerol 3-phosphate  (cytosol)

76. isoheptadecanoyl-glycerol-3-phosphate O-acyltransferase (rxn10205), EC 2.3.1.15
   Glycerol-3-phosphate + fa11coa → CoA + 1-isoheptadecanoyl-sn-glycerol 3-phosphate  (cytosol)

77. isoheptadecanoyl-1-acylglycerol-3-phosphate O-acyltransferase (rxn10214), EC 2.3.1.51
   fa11coa + 1-isoheptadecanoyl-sn-glycerol 3-phosphate → CoA + 1,2-diisoheptadecanoyl-sn-glycerol 3-phosphate  (cytosol)

78. isoheptadecanoyl-phosphatidate cytidylyltransferase (rxn10220), EC 2.7.7.41
   CTP + 1,2-diisoheptadecanoyl-sn-glycerol 3-phosphate ⇌ PPi + CDP-1,2-diisoheptadecanoylglycerol  (cytosol)

79. isoheptadecanoyl-CDPdiacylglycerol-serine O-phosphatidyltransferase (rxn10226), EC 2.7.8.8
   L-Serine + CDP-1,2-diisoheptadecanoylglycerol → CMP + H+ + Diisoheptadecanoylphosphatidylserine  (cytosol)

80. isoheptadecanoyl-CDPdiacylglycerol:sn-glycerol-3-phosphate 3-phosphatidyltransferase (rxn10259), EC 2.7.8.5
   Glycerol-3-phosphate + CDP-1,2-diisoheptadecanoylglycerol → CMP + Diisoheptadecanoylphosphatidylglycerophosphate  (cytosol)

81. anteisoheptadecanoyl-glycerol-3-phosphate O-acyltransferase (rxn10206), EC 2.3.1.15
   Glycerol-3-phosphate + fa12coa → CoA + 1-anteisoheptadecanoyl-sn-glycerol 3-phosphate  (cytosol)

82. anteisoheptadecanoyl-1-acylglycerol-3-phosphate O-acyltransferase (rxn10215), EC 2.3.1.51
   fa12coa + 1-anteisoheptadecanoyl-sn-glycerol 3-phosphate → CoA + 1,2-dianteisoheptadecanoyl-sn-glycerol 3-phosphate  (cytosol)

83. anteisoheptadecanoyl-phosphatidate cytidylyltransferase (rxn10221), EC 2.7.7.41
   CTP + 1,2-dianteisoheptadecanoyl-sn-glycerol 3-phosphate ⇌ PPi + CDP-1,2-dianteisoheptadecanoylglycerol  (cytosol)

84. anteisoheptadecanoyl-CDPdiacylglycerol-serine O-phosphatidyltransferase (rxn10227), EC 2.7.8.8
   L-Serine + CDP-1,2-dianteisoheptadecanoylglycerol → CMP + H+ + Dianteisoheptadecanoylphosphatidylserine  (cytosol)

85. anteisoheptadecanoyl-CDPdiacylglycerol:sn-glycerol-3-phosphate 3-phosphatidyltransferase (rxn10260), EC 2.7.8.5
   Glycerol-3-phosphate + CDP-1,2-dianteisoheptadecanoylglycerol → CMP + Dianteisoheptadecanoylphosphatidylglycerophosphate  (cytosol)

86. isotetradecanoyl-glycerol-3-phosphate O-acyltransferase (rxn10207), EC 2.3.1.15
   Glycerol-3-phosphate + fa1coa → CoA + 1-isotetradecanoyl-sn-glycerol 3-phosphate  (cytosol)

87. isotetradecanoyl-1-acylglycerol-3-phosphate O-acyltransferase (rxn10216), EC 2.3.1.51
   fa1coa + 1-isotetradecanoyl-sn-glycerol 3-phosphate → CoA + 1,2-diisotetradecanoyl-sn-glycerol 3-phosphate  (cytosol)

88. isotetradecanoyl-phosphatidate cytidylyltransferase (rxn10222), EC 2.7.7.41
   CTP + 1,2-diisotetradecanoyl-sn-glycerol 3-phosphate ⇌ PPi + CDP-1,2-diisotetradecanoylglycerol  (cytosol)

89. isotetradecanoyl-CDPdiacylglycerol-serine O-phosphatidyltransferase (rxn10228), EC 2.7.8.8
   L-Serine + CDP-1,2-diisotetradecanoylglycerol → CMP + H+ + Diisotetradecanoylphosphatidylserine  (cytosol)

90. isotetradecanoyl-CDPdiacylglycerol:sn-glycerol-3-phosphate 3-phosphatidyltransferase (rxn10261), EC 2.7.8.5
   Glycerol-3-phosphate + CDP-1,2-diisotetradecanoylglycerol → CMP + Diisotetradecanoylphosphatidylglycerophosphate  (cytosol)

91. isopentadecanoyl-glycerol-3-phosphate O-acyltransferase (rxn10208), EC 2.3.1.15
   Glycerol-3-phosphate + fa3coa → CoA + 1-isopentadecanoyl-sn-glycerol 3-phosphate  (cytosol)

92. isopentadecanoyl-1-acylglycerol-3-phosphate O-acyltransferase (rxn10217), EC 2.3.1.51
   fa3coa + 1-isopentadecanoyl-sn-glycerol 3-phosphate → CoA + 1,2-diisopentadecanoyl-sn-glycerol 3-phosphate  (cytosol)

93. isopentadecanoyl-phosphatidate cytidylyltransferase (rxn10223), EC 2.7.7.41
   CTP + 1,2-diisopentadecanoyl-sn-glycerol 3-phosphate ⇌ PPi + CDP-1,2-diisopentadecanoylglycerol  (cytosol)

94. isopentadecanoyl-CDPdiacylglycerol-serine O-phosphatidyltransferase (rxn10229), EC 2.7.8.8
   L-Serine + CDP-1,2-diisopentadecanoylglycerol → CMP + H+ + Diisopentadecanoylphosphatidylserine  (cytosol)

95. isopentadecanoyl-CDPdiacylglycerol:sn-glycerol-3-phosphate 3-phosphatidyltransferase (rxn10262), EC 2.7.8.5
   Glycerol-3-phosphate + CDP-1,2-diisopentadecanoylglycerol → CMP + Diisopentadecanoylphosphatidylglycerophosphate  (cytosol)

96. anteisopentadecanoyl-glycerol-3-phosphate O-acyltransferase (rxn10209), EC 2.3.1.15
   Glycerol-3-phosphate + fa4coa → CoA + 1-anteisopentadecanoyl-sn-glycerol 3-phosphate  (cytosol)

97. anteisopentadecanoyl-1-acylglycerol-3-phosphate O-acyltransferase (rxn10218), EC 2.3.1.51
   fa4coa + 1-anteisopentadecanoyl-sn-glycerol 3-phosphate → CoA + 1,2-dianteisopentadecanoyl-sn-glycerol 3-phosphate  (cytosol)

98. anteisopentadecanoyl-phosphatidate cytidylyltransferase (rxn10224), EC 2.7.7.41
   CTP + 1,2-dianteisopentadecanoyl-sn-glycerol 3-phosphate ⇌ PPi + CDP-1,2-dianteisopentadecanoylglycerol  (cytosol)

99. anteisopentadecanoyl-CDPdiacylglycerol-serine O-phosphatidyltransferase (rxn10230), EC 2.7.8.8
   L-Serine + CDP-1,2-dianteisopentadecanoylglycerol → CMP + H+ + Dianteisopentadecanoylphosphatidylserine  (cytosol)

100. anteisopentadecanoyl-CDPdiacylglycerol:sn-glycerol-3-phosphate 3-phosphatidyltransferase (rxn10263), EC 2.7.8.5
   Glycerol-3-phosphate + CDP-1,2-dianteisopentadecanoylglycerol → CMP + Dianteisopentadecanoylphosphatidylglycerophosphate  (cytosol)

101. isohexadecanoyl-glycerol-3-phosphate O-acyltransferase (rxn10210), EC 2.3.1.15
   Glycerol-3-phosphate + fa6coa → CoA + 1-isohexadecanoyl-sn-glycerol 3-phosphate  (cytosol)

102. isohexadecanoyl-1-acylglycerol-3-phosphate O-acyltransferase (rxn10219), EC 2.3.1.51
   fa6coa + 1-isohexadecanoyl-sn-glycerol 3-phosphate → CoA + 1,2-diisohexadecanoyl-sn-glycerol 3-phosphate  (cytosol)

103. isohexadecanoyl-phosphatidate cytidylyltransferase (rxn10225), EC 2.7.7.41
   CTP + 1,2-diisohexadecanoyl-sn-glycerol 3-phosphate ⇌ PPi + CDP-1,2-diisohexadecanoylglycerol  (cytosol)

104. isohexadecanoyl-CDPdiacylglycerol-serine O-phosphatidyltransferase (rxn10231), EC 2.7.8.8
   L-Serine + CDP-1,2-diisohexadecanoylglycerol → CMP + H+ + Diisohexadecanoylphosphatidylserine  (cytosol)

105. isohexadecanoyl-CDPdiacylglycerol:sn-glycerol-3-phosphate 3-phosphatidyltransferase (rxn10264), EC 2.7.8.5
   Glycerol-3-phosphate + CDP-1,2-diisohexadecanoylglycerol → CMP + Diisohexadecanoylphosphatidylglycerophosphate  (cytosol)

106. fatty-acid-CoA ligase (octadecanoate transport via vectoral Co-A coupling) (rxn08454), EC 6.2.1.3
   ATP + CoA + H+ + ocdca → PPi + AMP + strcoa  (cytosol)

107. stearoyl-1-acylglycerol-3-phosphate O-acyltransferase (rxn10213), EC 2.3.1.51
   strcoa + 1-octadecanoyl-sn-glycerol 3-phosphate → CoA + 1,2-dioctadecanoyl-sn-glycerol 3-phosphate  (cytosol)

108. fatty-acid-CoA ligase (hexadecenoate transport via vectoral Co-A coupling) (rxn08453), EC 6.2.1.3
   ATP + CoA + H+ + hexadecenoate → PPi + AMP + Hexadecenoyl-CoA  (cytosol)

109. fatty-acid-CoA ligase (octadecenoate transport via vectoral Co-A coupling) (rxn08455), EC 6.2.1.3
   ATP + CoA + H+ + octadecenoate → PPi + AMP + Octadecenoyl-CoA  (cytosol)

110. Lysophospholipase L1 (2-acylglycerophosphotidate, n-C14:1) (periplasm) (rxn08798), EC 3.1.1.5
   H2O + 1-tetradec-7-enoyl-sn-glycerol 3-phosphate → H+ + Glycerol-3-phosphate + tetradecenoate  (cytosol)

111. fatty-acid-CoA ligase (tetradecenoate transport via vectoral Co-A coupling) (rxn08451), EC 6.2.1.3
   ATP + CoA + H+ + tetradecenoate → PPi + AMP + Tetradecenoyl-CoA  (cytosol)

112. CDP-diacylglycerol synthetase (n-C18:1) (rxn08312), EC 2.7.7.41
   CTP + 1,2-dioctadec-11-enoyl-sn-glycerol 3-phosphate ⇌ PPi + CDP-1,2-dioctadec-11-enoylglycerol  (cytosol)

113. Phosphatidylserine syntase (n-C18:1) (rxn09211), EC 2.7.8.8
   L-Serine + CDP-1,2-dioctadec-11-enoylglycerol → CMP + H+ + phosphatidylserine dioctadec-11-enoyl  (cytosol)

114. CDP-diacylglycerol synthetase (n-C14:1) (rxn08308), EC 2.7.7.41
   CTP + 1,2-ditetradec-7-enoyl-sn-glycerol 3-phosphate ⇌ PPi + CDP-1,2-ditetradec-7-enoylglycerol  (cytosol)

115. Phosphatidylserine syntase (n-C14:1) (rxn09207), EC 2.7.8.8
   L-Serine + CDP-1,2-ditetradec-7-enoylglycerol → CMP + H+ + phosphatidylserine ditetradec-7-enoyl  (cytosol)

116. 1-tetradecanoyl-sn-glycerol 3-phosphate O-acyltransferase (n-C12:0) (rxn08083), EC 2.3.1.51
   Dodecanoyl-ACP + 1-dodecanoyl-sn-glycerol 3-phosphate → ACP + 1,2-didodecanoyl-sn-glycerol 3-phosphate  (cytosol)

117. CDP-diacylglycerol synthetase (n-C12:0) (rxn08306), EC 2.7.7.41
   CTP + 1,2-didodecanoyl-sn-glycerol 3-phosphate ⇌ PPi + CDP-1,2-didodecanoylglycerol  (cytosol)

118. Phosphatidylserine syntase (n-C12:0) (rxn09205), EC 2.7.8.8
   L-Serine + CDP-1,2-didodecanoylglycerol → CMP + H+ + phosphatidylserine didodecanoyl  (cytosol)

119. Lysophospholipase L1 (2-acylglycerophosphotidate, n-C12:0) (periplasm) (rxn08796), EC 3.1.1.5
   H2O + 1-dodecanoyl-sn-glycerol 3-phosphate → H+ + Glycerol-3-phosphate + ddca  (cytosol)

120. fatty-acid-CoA ligase (dodecanoate transport via vectoral Co-A coupling) (rxn08449), EC 6.2.1.3
   ATP + CoA + H+ + ddca → PPi + AMP + Lauroyl-CoA  (cytosol)

121. sn-Glycero-3-phospho-1-inositol glycerophosphohydrolase (rxn00889), EC 3.1.4.44, 3.1.4.46
   H2O + sn-glycero-3-Phospho-1-inositol → Glycerol-3-phosphate + L-Inositol  (cytosol)

122. S-(5-deoxy-D-ribos-5-yl)-L-homocysteine homocysteine-lyase (rxn00955), EC 4.4.1.21
   H2O + S-Ribosylhomocysteine → D-Ribose + Homocysteine  (cytosol)

123. Lactose 6-phosphate galactohydrolase (rxn01228), EC 3.2.1.23
   H2O + Lactose-6-phosphate → Phosphate + H+ + LACT  (cytosol)

124. Lactose galactohydrolase (rxn00816), EC 3.2.1.108, 3.2.1.23
   H2O + LACT → D-Glucose + Galactose  (cytosol)

125. CTP:Sedoheptulose 7-phosphate 1-phosphotransferase (rxn01346), EC 2.7.1.11
   CTP + Sedoheptulose7-phosphate → CDP + Sedoheptulose 1,7-bisphosphate  (cytosol)

126. UTP:Sedoheptulose 7-phosphate 1-phosphotransferase (rxn01347), EC 2.7.1.11
   UTP + Sedoheptulose7-phosphate → UDP + Sedoheptulose 1,7-bisphosphate  (cytosol)

127. ITP:Sedoheptulose 7-phosphate 1-phosphotransferase (rxn01348), EC 2.7.1.11
   ITP + Sedoheptulose7-phosphate → IDP + Sedoheptulose 1,7-bisphosphate  (cytosol)

128. Pyrimidine-nucleoside:orthophosphate alpha-D-ribosyltransferase (rxn01650), EC 2.4.2.2
   Phosphate + N-D-Ribosylpyrimidine ⇌ Pyrimidine + Ribose 1-phosphate  (cytosol)

129. Purine nucleoside:orthophosphate ribosyltransferase (rxn01684), EC 2.4.2.1
   Phosphate + H+ + Nebularine ⇌ Purine + Ribose 1-phosphate  (cytosol)

130. Shikimate:NADP+ 5-oxidoreductase (rxn01741), EC 1.1.1.25
   NADPH + H+ + 5-Dehydroshikimate → NADP + Shikimate  (cytosol)

131. O-Succinyl-L-homoserine succinate-lyase (adding cysteine) (rxn01816), EC 2.5.1.48, 4.2.99.9
   Succinate + Cystathionine ⇌ L-Cysteine + O-Succinyl-L-homoserine  (cytosol)

132. phosphopantothenate-cysteine ligase (rxn10003), EC 6.3.2.5
   CTP + L-Cysteine + 4-phosphopantothenate → Phosphate + H+ + CDP + (R)-4'-Phosphopantothenoyl-L-cysteine  (cytosol)

133. thiazole synthesis from xylulose (rxn10816)
   L-Tyrosine + L-Cysteine + 1-Deoxy-D-xylulose → H2O + CO2 + NH3 + Pyruvate + 2 H+ + 4-Methyl-5--2-hydroxyethyl-thiazole + 4-Hydroxy-benzylalcohol  (cytosol)

134. 2-Acetolactate pyruvate-lyase (carboxylating) (rxn02185), EC 2.2.1.6
   TPP + ALCTT ⇌ Pyruvate + 2-Hydroxyethyl-ThPP  (cytosol)

135. rxn05938, EC 1.2.7.1
   CoA + Pyruvate + Oxidizedferredoxin → CO2 + Acetyl-CoA + H+ + Reducedferredoxin  (cytosol)

136. 2-oxoglutarate synthase (rev) (rxn05939), EC 1.2.7.3
   CO2 + H+ + Succinyl-CoA + Reducedferredoxin ⇌ CoA + 2-Oxoglutarate + Oxidizedferredoxin  (cytosol)

137. 4-Hydroxy-L-glutamate:2-oxoglutarate aminotransferase (rxn02339), EC 2.6.1.23, 2.6.1.1
   2-Oxoglutarate + 4-Hydroxy-L-glutamate ⇌ L-Glutamate + 4-Hydroxy-2-oxoglutarate  (cytosol)

138. rxn11732, EC 1.1.1.95
   NADH + 2-Oxoglutarate + H+ → NAD + 2-Hydroxyglutarate  (cytosol)

139. Reduced ferredoxin:H+ oxidoreductase (rxn05759), EC 1.12.7.2
   2 Oxidizedferredoxin + H2 → 2 H+ + 2 Reducedferredoxin  (cytosol)

140. 2-oxobutanoate:ferredoxin 2-oxidoreductase (CoA-propionylating) (rxn05940), EC 1.2.7.1, 1.2.7.2
   CoA + 2-Oxobutyrate + Oxidizedferredoxin ⇌ CO2 + H+ + Propionyl-CoA + Reducedferredoxin  (cytosol)

141. 3-(indol-3-yl)pyruvate:ferredoxin oxidoreductase (rxn07193), EC 1.2.7.8
   CO2 + H+ + S-2-(Indol-3-yl)acetyl-CoA + Reducedferredoxin → CoA + Indolepyruvate + Oxidizedferredoxin  (cytosol)

142. Hypothetical enzyme (rxn13147)
   H2O + Pyruvate + Glyceraldehyde3-phosphate → Phosphate + CO2 + 1-Deoxy-D-xylulose  (cytosol)

143. rxn90005, EC 2.7.1.40
   Pyruvate + TTP ⇌ Phosphoenolpyruvate + dTDP  (cytosol)

144. (S)-2-Aceto-2-hydroxybutanoate pyruvate-lyase (carboxylating) (rxn03194), EC 2.2.1.6
   2-Oxobutyrate + 2-Hydroxyethyl-ThPP → TPP + 2-Aceto-2-hydroxybutanoate  (cytosol)

145. D-xylulose-5-phosphate:thiamin diphosphate (rxn04676), EC 2.2.1.1, 2.2.1.3
   TPP + D-Xylulose5-phosphate ⇌ Glyceraldehyde3-phosphate + 2-(1,2-Dihydroxyethyl)-TPP  (cytosol)

146. D-Sedoheptulose-7-phosphate:thiamin diphosphate (rxn04678), EC 2.2.1.1
   TPP + Sedoheptulose7-phosphate ⇌ ribose-5-phosphate + 2-(1,2-Dihydroxyethyl)-TPP  (cytosol)

147. 4-hydroxy-benzyl-alcohol dehydrogenase (rxn12239)
   NAD + 4-Hydroxy-benzylalcohol ⇌ NADH + H+ + p-Hydroxybenzaldehyde  (cytosol)

148. 2-Acyl-sn-glycero-3-phosphocholine acylhydrolase (rxn01982), EC 3.1.1.5
   H2O + 3-Lysolecithin → Carboxylic acid + H+ + Glycerophosphocholine  (cytosol)

149. 2-Propyn-1-al:NAD+ oxidoreductase (rxn02106), EC 1.2.1.3
   H2O + NAD + 2-Propyn-1-al → NADH + 2 H+ + Propynoate  (cytosol)

150. 1-Palmitoylglycerol-3-phosphate:NADP+ oxidoreductase (rxn02410), EC 1.1.1.101
   NADPH + H+ + Palmitoylglycerone phosphate → NADP + 1-Palmitoylglycerol 3-phosphate  (cytosol)

151. Galactosylglycerol galactohydrolase (rxn02581), EC 3.2.1.23
   H2O + Galactosylglycerol → Glycerol + Galactose  (cytosol)

152. (S,S)-Butane-2,3-diol:NAD+ oxidoreductase (rxn02632), EC 1.1.1.76
   NAD + (S,S)-2,3-Butanediol ⇌ NADH + H+ + (S)-Acetoin  (cytosol)

153. Digalactosylceramide galactohydrolase (rxn02822), EC 3.2.1.22
   H2O + Digalactosylceramide → Galactose + Cerebroside  (cytosol)

154. N-Acetylmuramoyl-Ala amidohydrolase (rxn02875), EC 3.5.1.28
   H2O + N-Acetylmuramoyl-Ala ⇌ L-Alanine + N-Acetyl-D-muramoate  (cytosol)

155. N-Acetylmuramoyl-Ala amidohydrolase (rxn14346), EC 3.5.1.28
   H2O + N-Acetylmuramoyl-Ala ⇌ L-Alanine + N-Acetylmuramate  (cytosol)

156. O-Succinylbenzoyl-CoA 1,4-dihydroxy-2-naphthoate-lyase (rxn02898), EC 4.1.3.36
   Succinylbenzoyl-CoA → CoA + 1-4-Dihydroxy-2-naphthoate  (cytosol)

157. Trihexosylceramide N-acetylhexosaminohydrolase (rxn02922), EC 3.2.1.52
   H2O + Globoside → N-Acetyl-D-chondrosamine + Trihexosylceramide  (cytosol)

158. Androstan-3alpha,17beta-diol:NAD+ oxidoreductase (rxn03008), EC 1.1.1.53
   NADH + H+ + Androstanolone → NAD + Androstan-3alpha,17beta-diol  (cytosol)

159. 1-(1-Alkenyl)-sn-glycero-3-phosphocholine acylhydrolase (rxn03102), EC 3.1.1.5
   H2O + 1-Alkenylglycerophosphocholine → H+ + Glycerophosphocholine + Alkenate  (cytosol)

160. ATP:L-methione S-adenosyltransferase (rxn03264), EC 2.5.1.6
   H2O + ATP + Selenomethionine ⇌ Phosphate + PPi + Se-Adenosylselenomethionine  (cytosol)

161. dTDP-6-deoxy-L-mannose:NADP+ 4-oxidoreductase (rxn03269), EC 1.1.1.133
   NADPH + H+ + GDP-4-oxo-L-rhamnose → NADP + GDP-L-rhamnose  (cytosol)

162. rxn03282, EC 1.1.1.1
   NAD + 5beta-Cholestane-3alpha,7alpha,26-triol ⇌ NADH + H+ + 3alpha,7alpha-Dihydroxy-5beta-cholestan-26-al  (cytosol)

163. 3alpha,7alpha-Dihydroxy-5beta-cholestan-26-al:NAD+ oxidoreductase (rxn03106), EC 1.2.1.3
   H2O + NAD + 3alpha,7alpha-Dihydroxy-5beta-cholestan-26-al → NADH + 2 H+ + 3alpha,7alpha-Dihydroxy-5beta-cholestanate  (cytosol)

164. Undecaprenyl-diphospho-N-acetylmuramoyl-(N-acetylglucosamine)- (rxn03409), EC 6.3.1.2
   ATP + NH3 + Undecaprenyl-diphospho-N-acetylmuramoyl--N-acetylglucosamine-L-ala-D-glu-meso-2-6-diaminopimeloyl-D-ala-D-ala → ADP + Phosphate + H+ + Undecaprenyl-diphospho-N-acetylmuramoyl-(N-acetylglucosamine)-L-alanyl-D-glutaminyl-meso-2,6-diaminopimeloyl-D-alanyl-D-alanine  (cytosol)

165. Gal-beta1->3GalNAc-beta1->4Gal-beta1->4Glc-beta1->1'Cer (rxn03462), EC 3.2.1.23
   H2O + GA1 → Galactose + GA2  (cytosol)

166. beta-D-Galactosyl-1,4-beta-D-glucosylceramide (rxn02495), EC 3.2.1.52
   H2O + GA2 → N-Acetyl-D-chondrosamine + LacCer  (cytosol)

167. rxn03548, EC 1.1.1.1
   trans-3-Chloro-2-propene-1-ol → 2 H+ + 3-Chloroallyl aldehyde  (cytosol)

168. ADPglucose:sn-glycerol-3-phosphate 2-beta-D-glucosyltransferase (rxn03553), EC 1.2.1.3
   H2O + 3-Chloroallyl aldehyde → 3 H+ + cis-3-Chloroacrylic acid  (cytosol)

169. rxn03549, EC 1.1.1.1
   cis-3-Chloro-2-propene-1-ol → 2 H+ + 3-Chloroallyl aldehyde  (cytosol)

170. trans-hexaprenyltranstransferase (rxn03891), EC 2.5.1.30
   Isopentenyldiphosphate + all-trans-Hexaprenyl diphosphate → PPi + all-trans-Heptaprenyl diphosphate  (cytosol)

171. rxn12008, EC 2.5.1.-
   Isopentenyldiphosphate + all-trans-Heptaprenyl diphosphate → PPi + Farnesylfarnesylgeraniol  (cytosol)